One subsystem of 698954.3 (emmamglass/bacterialvaginosis_interactions), a genome-scale metabolic model of Gardnerella vaginalis 6420B: 11 reactions and 12 genes.
The model file names no subsystems; reactions are grouped by the subsystem or pathway that their identifiers have in BiGG, VMH, KEGG or MetaCyc, so a group may be only a fragment of its pathway.
Identifiers like gva:HMPREF0424_1231 are KEGG genes, often of other species, which seem to stand in for this genome's matching genes.

- L-Homoserine + NAD ⇌ NADH + H+ + L-Aspartate4-semialdehyde in the cytosol. Homoserine Dehydrogenase (EC 1.1.1.3), encoded by gva:HMPREF0424_1231.
- 4-Phospho-L-aspartate + NADPH + H+ ⇌ L-Aspartate4-semialdehyde + NADP + Phosphate in the cytosol. Aspartate-Semialdehyde Dehydrogenase (EC 1.2.1.11), encoded by kci:CKCE_0405 or gva:HMPREF0424_0130.
- NADP + L-Homoserine ⇌ NADPH + H+ + L-Aspartate4-semialdehyde in the cytosol. Homoserine Dehydrogenase (EC 1.1.1.3), encoded by gva:HMPREF0424_1231.
- phosphoserine + H2O → Phosphate + L-Serine in the cytosol. L-O-Phosphoserine phosphohydrolase (EC 3.1.3.3), encoded by gva:HMPREF0424_0898.
- L-Serine + Tetrahydrofolate ⇌ 5-10-Methylenetetrahydrofolate + H2O + Glycine in the cytosol. 5,10-Methylenetetrahydrofolate:glycine hydroxymethyltransferase (EC 2.1.2.1), encoded by emt:CPZ25_004365.
- L-Serine → NH3 + Pyruvate in the cytosol. L-Serine Ammonia-Lyase (EC 4.2.1.13, 4.3.1.17, 4.3.1.19), encoded by gva:HMPREF0424_0569.
- L-Serine + Indoleglycerol phosphate ⇌ H2O + L-Tryptophan + Glyceraldehyde3-phosphate in the cytosol. Tryptophan Synthase (EC 4.2.1.20), encoded by gva:HMPREF0424_1349.
- Creatine + H2O → Urea + Sarcosine in the cytosol. Creatine amidinohydrolase (EC 3.5.3.3), encoded by bph:Bphy_6284.
- ATP + L-Aspartate ⇌ ADP + 4-Phospho-L-aspartate in the cytosol. Aspartate Kinase (EC 2.7.2.4), encoded by blo:BL0493 or gvg:HMPREF0421_20042.
- ATP + L-Homoserine → ADP + H+ + O-Phospho-L-homoserine in the cytosol. ATP:L-homoserine O-phosphotransferase (EC 2.7.1.39), encoded by gva:HMPREF0424_1230.
- O-Phospho-L-homoserine + H2O → L-Threonine + Phosphate in the cytosol. O-Phospho-L-homoserine phospho-lyase (adding water) (EC 4.2.3.1, 4.2.99.2), encoded by gva:HMPREF0424_1019.

Genes: kci:CKCE_0405, gva:HMPREF0424_0130, gva:HMPREF0424_1231, emt:CPZ25_004365, gva:HMPREF0424_0898, bph:Bphy_6284, gva:HMPREF0424_1019, gva:HMPREF0424_0569, gva:HMPREF0424_1349, blo:BL0493, gvg:HMPREF0421_20042, gva:HMPREF0424_1230

Subsystem: Glycine, serine and threonine metabolism